One subsystem of Path2Models BMID000000140366, a genome-scale metabolic model of Shewanella amazonensis (strain ATCC BAA-1098 / SB2B): 21 reactions and 40 genes.
The model assigns no subsystems; reactions are grouped by the KEGG pathway of their KEGG reaction, so a group may be only a fragment of its pathway. Arrows are two-way because the pipeline did not curate directions.

reaction | equation | compartment | EC | gene rule | PMID
D-fructose-1,6-bisphosphate D-glyceraldehyde-3-phosphate-lyase (glycerone-phosphate-forming) | D-fructofuranose 1,6-bisphosphate(4-) <-> D-glyceraldehyde 3-phosphate + glycerone phosphate | intracellular | 4.1.2.13 | Sama_2756 or MetaCyc_GH0T_2871_MONOMER | -
D-glyceraldehyde-3-phosphate:NAD+ oxidoreductase (phosphorylating) | H(+) + NADH(2-) + 3-phosphonato-D-glyceroyl phosphate(4-) <-> D-glyceraldehyde 3-phosphate + NAD(+) + phosphate | intracellular | 1.2.1.12, 1.2.1.13, 1.2.1.59 | Sama_0494 or Sama_1806 or Sama_1808 or Sama_2758 or MetaCyc_GH0T_523_MONOMER or MetaCyc_GH0T_1874_MONOMER or MetaCyc_GH0T_1876_MONOMER or MetaCyc_GH0T_2873_MONOMER | -
D-glyceraldehyde-3-phosphate aldose-ketose-isomerase | glycerone phosphate <-> D-glyceraldehyde 3-phosphate | intracellular | 5.3.1.1 | Sama_0957 or MetaCyc_GH0T_990_MONOMER | -
Sedoheptulose-7-phosphate:D-glyceraldehyde-3-phosphate glycolaldehyde transferase | sedoheptulose 7-phosphate(2-) + D-glyceraldehyde 3-phosphate <-> D-xylulose 5-phosphate(2-) + D-ribose 5-phosphate | intracellular | 2.2.1.1 | Sama_2759 or MetaCyc_GH0T_2874_MONOMER | -
D-ribose-5-phosphate aldose-ketose-isomerase | D-ribulose 5-phosphate(2-) <-> D-ribose 5-phosphate | intracellular | 5.3.1.20, 5.3.1.6 | Sama_2736 or MetaCyc_GH0T_2851_MONOMER | -
D-Ribulose-5-phosphate 3-epimerase | D-xylulose 5-phosphate(2-) <-> D-ribulose 5-phosphate(2-) | intracellular | 5.1.3.1 | Sama_3362 or MetaCyc_GH0T_3487_MONOMER | -
ATP:D-ribulose-5-phosphate 1-phosphotransferase | H(+) + D-ribulose 1,5-bisphosphate(4-) + ADP <-> D-ribulose 5-phosphate(2-) + ATP | intracellular | 2.7.1.19 | Sama_3002 or MetaCyc_GH0T_3117_MONOMER | -
D-Fructose 6-phosphate:D-glyceraldehyde-3-phosphate glycolaldehyde transferase | D-xylulose 5-phosphate(2-) + D-erythrose 4-phosphate(2-) <-> D-glyceraldehyde 3-phosphate + beta-D-fructofuranose 6-phosphate(2-) | intracellular | 2.2.1.1 | Sama_2759 or MetaCyc_GH0T_2874_MONOMER | -
D-Xylulose 5-phosphate D-glyceraldehyde-3-phosphate-lyase (adding phosphate; acetyl-phosphate-forming) | H2O + acetyl phosphate(2-) + D-glyceraldehyde 3-phosphate <-> D-xylulose 5-phosphate(2-) + phosphate | intracellular | 4.1.2.22, 4.1.2.9 | Sama_0915 or MetaCyc_GH0T_946_MONOMER | -
D-glyceraldehyde-3-phosphate:NADP+ oxidoreductase (phosphorylating) | H(+) + 3-phosphonato-D-glyceroyl phosphate(4-) + NADPH <-> NADP(+) + D-glyceraldehyde 3-phosphate + phosphate | intracellular | 1.2.1.13, 1.2.1.59 | Sama_0494 or Sama_1806 or Sama_1808 or Sama_2758 | -
(S)-Malate:NADP+ oxidoreductase(oxaloacetate-decarboxylating) | CO(2) + pyruvate + NADPH <-> NADP(+) + (S)-malate | intracellular | 1.1.1.38, 1.1.1.39, 1.1.1.40, 4.1.1.3 | Sama_0448 or MetaCyc_GH0T_477_MONOMER or MetaCyc_GH0T_2736_MONOMER | -
(S)-malate:NAD+ oxidoreductase | H(+) + NADH(2-) + oxaloacetate <-> NAD(+) + (S)-malate | intracellular | 1.1.1.299, 1.1.1.37, 1.1.1.38 | Sama_0672 or MetaCyc_GH0T_702_MONOMER | -
(S)-malate:NAD+ oxidoreductase (decarboxylating) | NAD(+) + (S)-malate <-> NADH(2-) + CO(2) + pyruvate | intracellular | 1.1.1.38, 1.1.1.39, 1.1.1.40, 4.1.1.3 | Sama_2621 or Sama_0448 or MetaCyc_GH0T_2736_MONOMER | -
ATP:oxaloacetate carboxy-lyase (transphosphorylating;phosphoenolpyruvate-forming) | CO(2) + ADP + phosphoenolpyruvate <-> ATP + oxaloacetate | intracellular | 4.1.1.49 | Sama_0165 or Sama_0254 or MetaCyc_GH0T_168_MONOMER | -
L-Aspartate:2-oxoglutarate aminotransferase | oxaloacetate + L-glutamate <-> 2-oxoglutarate + L-aspartate(1-) | intracellular | 2.6.1.1 | Sama_1733 or MetaCyc_GH0T_1759_MONOMER | -
L-Alanine:2-oxoglutarate aminotransferase | pyruvate + L-glutamate <-> 2-oxoglutarate + L-alanine zwitterion | intracellular | 2.6.1.2 | Sama_1697 or Sama_1770 or Sama_3277 or MetaCyc_GH0T_1759_MONOMER | -
phosphate:oxaloacetate carboxy-lyase (adding phosphate;phosphoenolpyruvate-forming) | H(+) + oxaloacetate + phosphate <-> CO(2) + H2O + phosphoenolpyruvate | intracellular | 4.1.1.31 | Sama_0254 or Sama_0165 | -
(S)-malate:NADP+ oxidoreductase | H(+) + oxaloacetate + NADPH <-> NADP(+) + (S)-malate | intracellular | 1.1.1.299, 1.1.1.82 | Sama_0672 | -
D-Fructose-1,6-bisphosphate 1-phosphohydrolase | H2O + D-fructofuranose 1,6-bisphosphate(4-) <-> beta-D-fructofuranose 6-phosphate(2-) + phosphate | intracellular | 3.1.3.11 | Sama_0599 or MetaCyc_GH0T_629_MONOMER | -
Sedoheptulose 1,7-bisphosphate D-glyceraldehyde-3-phosphate-lyase | D-erythrose 4-phosphate(2-) + glycerone phosphate <-> sedoheptulose 1,7-bisphosphate(4-) | intracellular | 4.1.2.-, 4.1.2.13 | Sama_2756 | -
ATP:3-phospho-D-glycerate 1-phosphotransferase | 3-phosphonato-D-glyceroyl phosphate(4-) + ADP <-> 3-phospho-D-glycerate + ATP | intracellular | 2.7.2.3 | Sama_2757 or MetaCyc_GH0T_2872_MONOMER | -

Genes: Sama_2756, MetaCyc_GH0T_2871_MONOMER, Sama_0494, Sama_1806, Sama_1808, Sama_2758, MetaCyc_GH0T_523_MONOMER, MetaCyc_GH0T_1874_MONOMER, MetaCyc_GH0T_1876_MONOMER, MetaCyc_GH0T_2873_MONOMER, Sama_0957, MetaCyc_GH0T_990_MONOMER, Sama_0599, MetaCyc_GH0T_629_MONOMER, Sama_2757, MetaCyc_GH0T_2872_MONOMER, Sama_0165, Sama_0254, MetaCyc_GH0T_168_MONOMER, Sama_0672, MetaCyc_GH0T_702_MONOMER, Sama_2759, MetaCyc_GH0T_2874_MONOMER, Sama_2736, MetaCyc_GH0T_2851_MONOMER, Sama_3362, MetaCyc_GH0T_3487_MONOMER, Sama_0915, MetaCyc_GH0T_946_MONOMER, Sama_1733, MetaCyc_GH0T_1759_MONOMER, Sama_1697, Sama_1770, Sama_3277, Sama_2621, Sama_0448, MetaCyc_GH0T_2736_MONOMER, MetaCyc_GH0T_477_MONOMER, Sama_3002, MetaCyc_GH0T_3117_MONOMER

Subsystem: Carbon fixation in photosynthetic organisms